AGORA2 Escherichia coli 96 0939: Tryptophan metabolism
Organism: Escherichia coli 96 0939
18 reactions and 25 genes.

1. 5-Hydroxy-L-Tryptophan Decarboxy-Lyase, EC 4.1.1.28
   5-hydroxy-L-tryptophan + H+ -> CO2 + Serotonin  (cytosol)
   Genes: BE40_RS02080 or WP_001005582.1

2. 5-Hydroxykynurenamine Decarboxy-Lyase, EC 4.1.1.28
   5-hydroxykynurenine + H+ -> 5-Hydroxykynurenamine + CO2  (cytosol)
   Genes: WP_001005582.1 or BE40_RS02080

3. Acetyl Coenzyme A C-Acetyltransferase, EC 2.3.1.9
   2 Acetyl-CoA <-> Acetoacetyl-CoA + CoA  (cytosol)
   Genes: (BE40_RS02635 or BE40_RS10255) or (BE40_RS07750 or BE40_RS10255 or BE40_RS02635 or WP_000656027.1)

4. anthranilate synthase, EC 4.1.3.27
   chorismate + L-glutamine -> anthranilate + L-glutamate + H+ + Pyruvate  (cytosol)
   Genes: 1005412.3.1826_2_5.peg or 1005412.3.1827_1.peg

5. anthranilate phosphoribosyltransferase, EC 2.4.2.18
   anthranilate + 5-Phospho-alpha-D-ribose 1-diphosphate -> Diphosphate + N-(5-Phospho-D-ribosyl)anthranilate  (cytosol)
   Genes: 1005412.3.1826_2_5.peg

6. phosphoribosylanthranilate isomerase, EC 5.3.1.24
   N-(5-Phospho-D-ribosyl)anthranilate <-> 1-(2-Carboxyphenylamino)-1-deoxy-D-ribulose 5-phosphate  (cytosol)
   Genes: 1005412.3.1825_9_6.peg

7. indole-3-glycerol-phosphate synthase, EC 4.1.1.48
   1-(2-Carboxyphenylamino)-1-deoxy-D-ribulose 5-phosphate + H+ -> C-(3-Indolyl)-glycerol 3-phosphate + CO2 + H2O  (cytosol)
   Genes: 1005412.3.1825_9_6.peg

8. tryptophan synthase (indoleglycerol phosphate), EC 4.2.1.20
   C-(3-Indolyl)-glycerol 3-phosphate + L-serine -> Glyceraldehyde 3-phosphate + H2O + L-tryptophan  (cytosol)
   Genes: 1005412.3.1823_10.peg or 1005412.3.1824_11.peg

9. (1S,2R)-1-C-(indol-3-yl)glycerol 3-phosphate, EC 4.2.1.20
   C-(3-Indolyl)-glycerol 3-phosphate <-> Glyceraldehyde 3-phosphate + Indole  (cytosol)
   Genes: (BE40_RS16445 and BE40_RS16450) or BE40_RS22250

10. tryptophan synthase (indole), EC 4.2.1.122, 4.2.1.20
   Indole + L-serine -> H2O + L-tryptophan  (cytosol)
   Genes: (BE40_RS16450 and BE40_RS16445) or BE40_RS22250

11. L-Tryptophan Decarboxy-Lyase, EC 4.1.1.28
   H+ + L-tryptophan -> CO2 + Tryptamine  (cytosol)
   Genes: BE40_RS02080 or WP_001005582.1

12. Tryptophan 2-monooxygenase, EC 1.13.12.3
   O2 + L-tryptophan -> CO2 + H2O + Indole-3-acetamide  (cytosol)

13. Tryptophanase (L-tryptophan) irreversible
   H2O + L-tryptophan -> Indole + Ammonium + Pyruvate  (cytosol)

14. anthranilate synthase 2, EC 4.1.3.27
   chorismate + Ammonium -> anthranilate + H2O + H+ + Pyruvate  (cytosol)
   Genes: (BE40_RS16430 and BE40_RS16435) or (BE40_RS22435 or WP_000052201.1)

15. 5-(2-Formylethyl)-4,6-dihydroxypicolinate: NADP+ Oxidoreductase
   5-(beta-Formylethyl)-4,6-dihydroxypicolinate + H2O + NADP+ <-> 5-(beta-Carboxyethyl)-4,6-dihydroxypicolinate + 2 H+ + NADPH  (cytosol)
   Genes: BE40_RS04995 or WP_000799956.1

16. 5-(2-Formylethyl)-4,6-dihydroxypicolinate: NAD+ Oxidoreductase
   5-(beta-Formylethyl)-4,6-dihydroxypicolinate + H2O + NAD+ <-> 5-(beta-Carboxyethyl)-4,6-dihydroxypicolinate + 2 H+ + NADH  (cytosol)
   Genes: BE40_RS04995 or WP_000799956.1

17. Catalase, EC 1.11.1.6
   2 3-hydroxyanthranilate + 4 O2 -> Cinnavalininate + 2 Hydrogen peroxide + 4 H+ + 2 superoxide  (cytosol)
   Genes: BE40_RS14195 or BE40_RS02145 or WP_000488340.1 or BE40_RS18790

18. Picolinic Acid Decarboxylase, EC 4.1.1.45
   cis,cis-2-amino-3-(3-oxoprop-1-enyl)but-2-enedioate + H+ -> 2-aminomuconate 6-semialdehyde(1-) + CO2  (cytosol)
   Genes: WP_001301499.1

Genes: BE40_RS02080, WP_001005582.1, BE40_RS02635, BE40_RS10255, BE40_RS07750, WP_000656027.1, 1005412.3.1826_2_5.peg, 1005412.3.1827_1.peg, BE40_RS16430, BE40_RS16435, BE40_RS22435, WP_000052201.1, BE40_RS04995, WP_000799956.1, BE40_RS14195, BE40_RS02145, WP_000488340.1, BE40_RS18790, 1005412.3.1825_9_6.peg, WP_001301499.1, 1005412.3.1823_10.peg, 1005412.3.1824_11.peg, BE40_RS16450, BE40_RS16445, BE40_RS22250